One subsystem of iEcSMS35_1347 (pascalaldo/bigg_models_data), a genome-scale metabolic model of an organism or community that the file does not name: 23 reactions and 24 genes.
The model file names no subsystems; reactions are grouped by the subsystem or pathway that their identifiers have in BiGG, VMH, KEGG or MetaCyc, so a group may be only a fragment of its pathway.

reaction | equation | compartment | EC | gene rule | PMID
3-deoxy-D-arabino-heptulosonate 7-phosphate synthetase | D-Erythrose 4-phosphate + H2O + Phosphoenolpyruvate → 2-Dehydro-3-deoxy-D-arabino-heptonate 7-phosphate + Phosphate | cytosol | 2.5.1.54 | EcSMS35_2753 or EcSMS35_0777 or EcSMS35_1486 | -
3-dehydroquinate synthase | 2-Dehydro-3-deoxy-D-arabino-heptonate 7-phosphate → 3-Dehydroquinate + Phosphate | cytosol | 4.2.3.4 | EcSMS35_3665 | -
3-dehydroquinate dehydratase, irreversible | 3-Dehydroquinate → 3-Dehydroshikimate + H2O | cytosol | 4.2.1.10 | EcSMS35_1503 | -
shikimate dehydrogenase | 3-Dehydroshikimate + H+ + NADPH ⇌ NADP+ + Shikimate | cytosol | 1.1.1.25, 1.1.1.282 | EcSMS35_1504 or EcSMS35_3577 | -
shikimate kinase | ATP + Shikimate → ADP + H+ + Shikimate 5-phosphate | cytosol | 2.7.1.71 | EcSMS35_3666 or EcSMS35_0418 | -
3-phosphoshikimate 1-carboxyvinyltransferase | Phosphoenolpyruvate + Shikimate 5-phosphate ⇌ 5-O-(1-Carboxyvinyl)-3-phosphoshikimate + Phosphate | cytosol | 2.5.1.19 | EcSMS35_2213 | -
chorismate synthase | 5-O-(1-Carboxyvinyl)-3-phosphoshikimate → chorismate + Phosphate | cytosol | 4.2.3.5 | EcSMS35_2486 | -
anthranilate synthase | chorismate + L-Glutamine → Anthranilate + L-Glutamate + H+ + Pyruvate | cytosol | 4.1.3.27 | EcSMS35_1869 and EcSMS35_1868 | -
acetyl-CoA:anthranilate acetyltransferase | Acetyl-CoA + Anthranilate → N-Acetylanthranilate + CoA | cytosol | - | EcSMS35_1711 | -
anthranilate phosphoribosyltransferase | Anthranilate + 5-Phospho-alpha-D-ribose 1-diphosphate → Diphosphate + N-(5-Phospho-D-ribosyl)anthranilate | cytosol | 2.4.2.18 | EcSMS35_1869 | -
phosphoribosylanthranilate isomerase (irreversible) | N-(5-Phospho-D-ribosyl)anthranilate → 1-(2-Carboxyphenylamino)-1-deoxy-D-ribulose 5-phosphate | cytosol | 5.3.1.24 | EcSMS35_1870 | -
indole-3-glycerol-phosphate synthase | 1-(2-Carboxyphenylamino)-1-deoxy-D-ribulose 5-phosphate + H+ → C'-(3-Indolyl)-glycerol 3-phosphate + CO2 + H2O | cytosol | 4.1.1.48 | EcSMS35_1870 | -
tryptophan synthase (indoleglycerol phosphate) | C'-(3-Indolyl)-glycerol 3-phosphate + L-Serine → Glyceraldehyde 3-phosphate + H2O + L-Tryptophan | cytosol | 4.2.1.20 | EcSMS35_1872 and EcSMS35_1871 | -
Tryptophanase (L-tryptophan) | H2O + L-Tryptophan ⇌ Indole + Ammonium + Pyruvate | cytosol | 4.1.99.1 | EcSMS35_4075 | -
tryptophan synthase (indole) | Indole + L-Serine → H2O + L-Tryptophan | cytosol | 4.2.1.122, 4.2.1.20 | EcSMS35_1872 and EcSMS35_1871 | -
tryptophan synthase (indoleglycerol phosphate) | C'-(3-Indolyl)-glycerol 3-phosphate → Glyceraldehyde 3-phosphate + Indole | cytosol | 4.1.2.8, 4.2.1.20 | EcSMS35_1872 and EcSMS35_1871 | -
phenylalanine transaminase | 2-Oxoglutarate + L-Phenylalanine ⇌ L-Glutamate + Phenylpyruvate | cytosol | 2.6.1.1, 2.6.1.5, 2.6.1.57 | EcSMS35_4515 or EcSMS35_2192 or EcSMS35_4136 | -
tyrosine transaminase | 2-Oxoglutarate + L-Tyrosine ⇌ 3-(4-Hydroxyphenyl)pyruvate + L-Glutamate | cytosol | 2.6.1.1, 2.6.1.5, 2.6.1.57 | EcSMS35_4515 or EcSMS35_2192 | -
chorismate mutase | chorismate → Prephenate | cytosol | 5.4.99.5 | EcSMS35_2751 or EcSMS35_2752 | -
prephenate dehydrogenase | NAD+ + Prephenate → 3-(4-Hydroxyphenyl)pyruvate + CO2 + NADH | cytosol | 1.3.1.12 | EcSMS35_2752 | -
prephenate dehydratase | H+ + Prephenate → CO2 + H2O + Phenylpyruvate | cytosol | 4.2.1.51, 4.2.1.91 | EcSMS35_2751 | -
Quinate dehydrogenase | NAD+ + Quinate ⇌ 3-Dehydroquinate + 2 H+ + NADH | cytosol | 1.1.1.24, 1.1.1.282 | EcSMS35_1504 | -
phospho-L-tyrosine phosphatase (periplasmic) | H2O + Phosphotyrosine → Phosphate + L-Tyrosine | periplasm | - | EcSMS35_4517 | -

Subsystem: Tyrosine, Tryptophan, and Phenylalanine Metabolism